One subsystem of Lactobacillus agilis strain UMNLA1 (Tjmoutinho/Lactobacillus), a genome-scale metabolic model of Ligilactobacillus agilis: 3 reactions and 2 genes.
The model file names no subsystems; reactions are grouped by the subsystem or pathway that their identifiers have in BiGG, VMH, KEGG or MetaCyc, so a group may be only a fragment of its pathway.

1. beta-D-Galactosyl-1,4-beta-D-glucosylceramide galactohydrolase, EC 3.2.1.23
   H2O + LacCer <=> Galactose + Glucocerebroside  (cytosol)
   Genes: 1601_._19_._peg_._1445

2. Digalactosylceramide galactohydrolase, EC 3.2.1.22
   H2O + Digalactosylceramide <=> Galactose + Cerebroside  (cytosol)
   Genes: 1601_._19_._peg_._83

3. beta-D-Galactosyl-1,4-beta-D-glucosylceramide galactohydrolase, EC 3.2.1.23
   H2O + LacCer <=> beta D-Galactose + Glucocerebroside  (cytosol)
   Genes: 1601_._19_._peg_._1445

Genes: 1601_._19_._peg_._1445, 1601_._19_._peg_._83

Subsystem: Sphingolipid metabolism